A KEGG organism pathway
Organism: Apis laboriosa (Himalayan honeybee) (Eukaryotes > Animals > Insects > Hymenoptera)
Genes are placed on KEGG's reference pathway by orthology. The organism may not use every step.

[Reaction sequence 1]
1) ADP => dADP. dADP + Thioredoxin disulfide + H2O <=> Thioredoxin + ADP (R02017, EC 1.17.4.1). Catalysed by ribonucleoside-diphosphate reductase subunit M1: RnrL (122719205); ribonucleoside-diphosphate reductase subunit M2: RnrS (122713804).
2) dADP <=> dATP. ATP + dADP <=> ADP + dATP (R01137, EC 2.7.4.6). Catalysed by nucleoside-diphosphate kinase: awd (122710596), nmdyn-D7 (122719618), 122719872.
3) New starting compound: GDP => dGDP. dGDP + Thioredoxin disulfide + H2O <=> GDP + Thioredoxin (R02019, EC 1.17.4.1). Catalysed by ribonucleoside-diphosphate reductase subunit M1: RnrL; ribonucleoside-diphosphate reductase subunit M2: RnrS.
4) dGDP <=> dGTP. ATP + dGDP <=> ADP + dGTP (R01857, EC 2.7.4.6). Catalysed by nucleoside-diphosphate kinase: awd, nmdyn-D7, 122719872.
5) New starting compound: CDP => dCDP. dCDP + Thioredoxin disulfide + H2O <=> Thioredoxin + CDP (R02024, EC 1.17.4.1). Catalysed by ribonucleoside-diphosphate reductase subunit M1: RnrL; ribonucleoside-diphosphate reductase subunit M2: RnrS.
6) dCDP <=> dCTP. ATP + dCDP <=> ADP + dCTP (R02326, EC 2.7.4.6). Catalysed by nucleoside-diphosphate kinase: awd, nmdyn-D7, 122719872.
7) New starting compound: UDP <=> dUDP. dUDP + Thioredoxin disulfide + H2O <=> Thioredoxin + UDP (R02018, EC 1.17.4.1). Catalysed by ribonucleoside-diphosphate reductase subunit M1: RnrL; ribonucleoside-diphosphate reductase subunit M2: RnrS.
8) dUDP <=> dUTP. ATP + dUDP <=> ADP + dUTP (R02331, EC 2.7.4.6). Catalysed by nucleoside-diphosphate kinase: awd, nmdyn-D7, 122719872.

[Reaction sequence 2]
1) AMP => IMP. AMP + H2O <=> IMP + Ammonia (R00181, EC 3.5.4.6). Catalysed by AMP deaminase: AMPdeam (122715189).
2) IMP => Inosine. IMP + H2O <=> Inosine + Orthophosphate (R01126, EC 3.1.3.5). Catalysed by 5'-nucleotidase: Nt5b (122713697); 5'-nucleotidase: 122711075.
3) From the substrate of step 1: AMP => Adenosine. AMP + H2O <=> Adenosine + Orthophosphate (R00183, EC 3.1.3.5). Catalysed by 5'-nucleotidase: Nt5b; 5'-nucleotidase: 122711075.
4) Adenosine => Inosine. Adenosine + H2O <=> Inosine + Ammonia (R01560, EC 3.5.4.4). Catalysed by adenosine deaminase CECR1: 122716069.
5) Inosine <=> Hypoxanthine. Inosine + Orthophosphate <=> Hypoxanthine + alpha-D-Ribose 1-phosphate (R01863, EC 2.4.2.1). Catalysed by purine-nucleoside phosphorylase: 122712046.
6) Hypoxanthine => Xanthine. Hypoxanthine + NAD+ + H2O <=> Xanthine + NADH + H+ (R01768, EC 1.17.1.4). Catalysed by xanthine dehydrogenase/oxidase: ry (122716316), 122717249. Alternatively: Hypoxanthine + Oxygen + H2O <=> Xanthine + Hydrogen peroxide (R01769, EC 1.17.3.2). Catalysed by xanthine dehydrogenase/oxidase: ry, 122717249.
7) Xanthine => Urate. Xanthine + NAD+ + H2O <=> Urate + NADH + H+ (R02103, EC 1.17.1.4). Catalysed by xanthine dehydrogenase/oxidase: ry, 122717249. Alternatively: Xanthine + H2O + Oxygen <=> Urate + Hydrogen peroxide (R02107, EC 1.17.3.2). Catalysed by xanthine dehydrogenase/oxidase: ry, 122717249.

[Reaction sequence 3]
1) IMP => N6-(1,2-Dicarboxyethyl)-AMP. GTP + IMP + L-Aspartate <=> GDP + Orthophosphate + N6-(1,2-Dicarboxyethyl)-AMP (R01135, EC 6.3.4.4). Catalysed by adenylosuccinate synthase: Adss (122711285).
2) N6-(1,2-Dicarboxyethyl)-AMP => AMP. N6-(1,2-Dicarboxyethyl)-AMP <=> Fumarate + AMP (R01083, EC 4.3.2.2). Catalysed by adenylosuccinate lyase: Adsl (122719447).
3) AMP <=> ADP. ATP + AMP <=> 2 ADP (R00127, EC 2.7.4.3). Catalysed by adenylate kinase: Ak2 (122713290), 122716354, Ak1 (122716630), 122718657; adenylate kinase: Ak6 (122718443). Alternatively: Nucleoside triphosphate + AMP <=> NDP + ADP (R00333, EC 2.7.4.10). Catalysed by nucleoside-triphosphate--adenylate kinase: Ak3 (122718245).
4) ADP <=> ATP. ATP + NDP <=> ADP + Nucleoside triphosphate (R00331, EC 2.7.4.6). Catalysed by nucleoside-diphosphate kinase: awd, nmdyn-D7, 122719872.

[Reaction sequence 4]
1) IMP => Xanthosine 5'-phosphate. IMP + NAD+ + H2O <=> Xanthosine 5'-phosphate + NADH + H+ (R01130, EC 1.1.1.205). Catalysed by IMP dehydrogenase: ras (122714820).
2) Xanthosine 5'-phosphate => GMP. ATP + Xanthosine 5'-phosphate + Ammonia <=> AMP + Diphosphate + GMP (R01230, EC 6.3.5.2). Catalysed by GMP synthase (glutamine-hydrolysing): bur (122714316). Alternatively: ATP + Xanthosine 5'-phosphate + L-Glutamine + H2O <=> AMP + Diphosphate + GMP + L-Glutamate (R01231, EC 6.3.5.2). Catalysed by GMP synthase (glutamine-hydrolysing): bur.
3) GMP <=> GDP. ATP + GMP <=> ADP + GDP (R00332, EC 2.7.4.8). Catalysed by guanylate kinase: 122715354.
4) GDP <=> GTP. ATP + GDP <=> ADP + GTP (R00330, EC 2.7.4.6). Catalysed by nucleoside-diphosphate kinase: awd, nmdyn-D7, 122719872.

[Reaction sequence 5]
1) UMP <=> UDP. ATP + UMP <=> ADP + UDP (R00158, EC 2.7.4.14). Catalysed by UMP-CMP kinase: Dak1 (122718795).
2) UDP <=> UTP. ATP + UDP <=> ADP + UTP (R00156, EC 2.7.4.6). Catalysed by nucleoside-diphosphate kinase: awd, nmdyn-D7, 122719872.
3) UTP => CTP. ATP + UTP + Ammonia <=> ADP + Orthophosphate + CTP (R00571, EC 6.3.4.2). Catalysed by CTP synthase: Ctps (122714629). Alternatively: ATP + UTP + L-Glutamine + H2O <=> ADP + Orthophosphate + CTP + L-Glutamate (R00573, EC 6.3.4.2). Catalysed by CTP synthase: Ctps.
4) CTP <=> CDP. ATP + CDP <=> ADP + CTP (R00570, EC 2.7.4.6). Catalysed by nucleoside-diphosphate kinase: awd, nmdyn-D7, 122719872.

[Reaction sequence 6]
1) GMP => Guanosine. GMP + H2O <=> Guanosine + Orthophosphate (R01227, EC 3.1.3.5). Catalysed by 5'-nucleotidase: Nt5b; 5'-nucleotidase: 122711075.
2) Guanosine <=> Guanine. Guanosine + Orthophosphate <=> Guanine + alpha-D-Ribose 1-phosphate (R02147, EC 2.4.2.1). Catalysed by purine-nucleoside phosphorylase: 122712046.
3) Guanine => Xanthine. Guanine + H2O <=> Xanthine + Ammonia (R01676, EC 3.5.4.3). Catalysed by guanine deaminase: DhpD (122720436).
4) Xanthine => Urate. Reaction R02103 (ry, 122717249), as in step 7 of reaction sequence 2. Alternatively: Reaction R02107 (ry, 122717249), as in step 7 of reaction sequence 2.

[Reaction sequence 7 (genes listed for only part of it)]
1) UDP <=> dUDP. Reaction R02018 (RnrL, RnrS), as in step 7 of reaction sequence 1.
2) dUDP <=> dUTP. Reaction R02331 (awd, nmdyn-D7, 122719872), as in step 8 of reaction sequence 1.
3) dUTP => dUMP. Reaction R02100. No gene is listed for this step.
4) dUMP => dTMP. dUMP + 5,10-Methylenetetrahydrofolate <=> Dihydrofolate + dTMP (R02101, EC 2.1.1.45). Catalysed by thymidylate synthase: Ts (122711423).
5) dTMP => dTDP. ATP + dTMP <=> ADP + dTDP (R02094, EC 2.7.4.9). Catalysed by dTMP kinase: 122716363.
6) dTDP <=> dTTP. ATP + dTDP <=> ADP + dTTP (R02093, EC 2.7.4.6). Catalysed by nucleoside-diphosphate kinase: awd, nmdyn-D7, 122719872.

[Further reactions]
- Adenine <=> AMP. AMP + Diphosphate <=> Adenine + 5-Phospho-alpha-D-ribose 1-diphosphate (R00190, EC 2.4.2.7). Catalysed by adenine phosphoribosyltransferase: Aprt (122711367).
- GDP => GMP. GDP + H2O <=> GMP + Orthophosphate (R00328, EC 3.6.1.6). Catalysed by ectonucleoside triphosphate diphosphohydrolase 5/6: 122714476; soluble calcium-activated nucleotidase 1: 122713579.
- GMP => IMP. IMP + Ammonia + NADP+ <=> GMP + NADPH + H+ (R01134, EC 1.7.1.7). Catalysed by GMP reductase: 122711724.
- Deoxyguanosine => dGMP. ATP + Deoxyguanosine <=> ADP + dGMP (R01967, EC 2.7.1.145). Catalysed by deoxynucleoside kinase: dnk (122714892).
- dGMP => Deoxyguanosine. dGMP + H2O <=> Deoxyguanosine + Orthophosphate (R01968, EC 3.1.3.5, 3.1.3.89). Catalysed by 5'-nucleotidase: Nt5b; 5'-deoxynucleotidase: 122713354; 5'-nucleotidase: 122711075.
- Deoxyguanosine <=> Guanine. Deoxyguanosine + Orthophosphate <=> Guanine + 2-Deoxy-D-ribose 1-phosphate (R01969, EC 2.4.2.1). Catalysed by purine-nucleoside phosphorylase: 122712046.
- dGMP <=> dGDP. ATP + dGMP <=> ADP + dGDP (R02090, EC 2.7.4.8). Catalysed by guanylate kinase: 122715354.
- UMP => Uridine. UMP + H2O <=> Uridine + Orthophosphate (R00963, EC 3.1.3.5). Catalysed by 5'-nucleotidase: Nt5b; 5'-nucleotidase: 122711075.
- Uridine => UMP. ATP + Uridine <=> ADP + UMP (R00964, EC 2.7.1.48). Catalysed by uridine kinase: Uck (122716425), l(2)k01209 (122720355).
- Uridine => UMP. GTP + Uridine <=> GDP + UMP (R00968, EC 2.7.1.48). Catalysed by uridine kinase: Uck, l(2)k01209.
- Uridine <=> Uracil. Uridine + Orthophosphate <=> Uracil + alpha-D-Ribose 1-phosphate (R01876, EC 2.4.2.3). Catalysed by uridine phosphorylase: 122719066.
- CMP => Cytidine. CMP + H2O <=> Cytidine + Orthophosphate (R00511, EC 3.1.3.5, 3.1.3.91). Catalysed by 5'-nucleotidase: Nt5b; 5'-nucleotidase: 122711075; 7-methylguanosine nucleotidase: cN-IIIB (122720234).
- Cytidine => CMP. ATP + Cytidine <=> ADP + CMP (R00513, EC 2.7.1.48). Catalysed by uridine kinase: Uck, l(2)k01209.
- CMP <=> CDP. ATP + CMP <=> ADP + CDP (R00512, EC 2.7.4.14). Catalysed by UMP-CMP kinase: Dak1.
- Cytidine => CMP. GTP + Cytidine <=> GDP + CMP (R00517, EC 2.7.1.48). Catalysed by uridine kinase: Uck, l(2)k01209.
- Cytidine => Uridine. Cytidine + H2O <=> Uridine + Ammonia (R01878, EC 3.5.4.5). Catalysed by cytidine deaminase: 122718210.
- dCMP => dUMP. dCMP + H2O <=> dUMP + Ammonia (R01663, EC 3.5.4.12). Catalysed by dCMP deaminase: 122719385.
- dUMP => dUDP. ATP + dUMP <=> ADP + dUDP (R02098, EC 2.7.4.9). Catalysed by dTMP kinase: 122716363.
- dUMP => Deoxyuridine. dUMP + H2O <=> Deoxyuridine + Orthophosphate (R02102, EC 3.1.3.5, 3.1.3.89). Catalysed by 5'-nucleotidase: Nt5b; 5'-deoxynucleotidase: 122713354; 5'-nucleotidase: 122711075.
- Deoxyuridine => dUMP. ATP + Deoxyuridine <=> ADP + dUMP (R02099, EC 2.7.1.145). Catalysed by deoxynucleoside kinase: dnk.
- dCMP => Deoxycytidine. dCMP + H2O <=> Deoxycytidine + Orthophosphate (R01664, EC 3.1.3.5, 3.1.3.89). Catalysed by 5'-nucleotidase: Nt5b; 5'-deoxynucleotidase: 122713354; 5'-nucleotidase: 122711075.
- Deoxycytidine => dCMP. ATP + Deoxycytidine <=> ADP + dCMP (R01666, EC 2.7.1.145). Catalysed by deoxynucleoside kinase: dnk.
- dCMP <=> dCDP. ATP + dCMP <=> ADP + dCDP (R01665, EC 2.7.4.14). Catalysed by UMP-CMP kinase: Dak1.
- Deoxycytidine => Deoxyuridine. Deoxycytidine + H2O <=> Deoxyuridine + Ammonia (R02485, EC 3.5.4.5). Catalysed by cytidine deaminase: 122718210.
- dTMP => Thymidine. dTMP + H2O <=> Thymidine + Orthophosphate (R01569, EC 3.1.3.5, 3.1.3.89). Catalysed by 5'-nucleotidase: Nt5b; 5'-deoxynucleotidase: 122713354; 5'-nucleotidase: 122711075.
- Thymidine => dTMP. ATP + Thymidine <=> ADP + dTMP (R01567, EC 2.7.1.145). Catalysed by deoxynucleoside kinase: dnk.
- Adenosine <=> AMP. ATP + Adenosine <=> ADP + AMP (R00185, EC 2.7.1.20). Catalysed by adenosine kinase: Adk2 (122711210), 122719360.
- Adenosine <=> Adenine. Adenosine + Orthophosphate <=> Adenine + alpha-D-Ribose 1-phosphate (R01561, EC 2.4.2.1). Catalysed by purine-nucleoside phosphorylase: 122712046.
- Xanthosine 5'-phosphate => Xanthosine. Xanthosine 5'-phosphate + H2O <=> Xanthosine + Orthophosphate (R02719, EC 3.1.3.5). Catalysed by 5'-nucleotidase: Nt5b; 5'-nucleotidase: 122711075.
- Xanthosine <=> Xanthine. Xanthosine + Orthophosphate <=> Xanthine + alpha-D-Ribose 1-phosphate (R02297, EC 2.4.2.1). Catalysed by purine-nucleoside phosphorylase: 122712046.
- ATP => ADP. ATP + H2O <=> ADP + Orthophosphate (R00086, EC 3.6.1.15). Catalysed by nucleoside-triphosphatase: 122714882.
- XTP => Xanthosine 5'-phosphate. XTP + H2O <=> Xanthosine 5'-phosphate + Diphosphate (R02720, EC 3.6.1.66). Catalysed by XTP/dITP diphosphohydrolase: 122716160.
- dIDP <=> dITP. ATP + dIDP <=> ADP + dITP (R03530, EC 2.7.4.6). Catalysed by nucleoside-diphosphate kinase: awd, nmdyn-D7, 122719872.
- dITP => 2'-Deoxyinosine 5'-phosphate. dITP + H2O <=> 2'-Deoxyinosine 5'-phosphate + Diphosphate (R03531, EC 3.6.1.66). Catalysed by XTP/dITP diphosphohydrolase: 122716160.
- 2'-Deoxyinosine 5'-phosphate => Deoxyinosine. 2'-Deoxyinosine 5'-phosphate + H2O <=> Deoxyinosine + Orthophosphate (R12958, EC 3.1.3.5, 3.1.3.89). Catalysed by 5'-nucleotidase: Nt5b; 5'-deoxynucleotidase: 122713354; 5'-nucleotidase: 122711075.
- Deoxyinosine <=> Hypoxanthine. Deoxyinosine + Orthophosphate <=> Hypoxanthine + 2-Deoxy-D-ribose 1-phosphate (R02748, EC 2.4.2.1). Catalysed by purine-nucleoside phosphorylase: 122712046.
- IDP <=> ITP. ATP + IDP <=> ADP + ITP (R00722, EC 2.7.4.6). Catalysed by nucleoside-diphosphate kinase: awd, nmdyn-D7, 122719872.
- IDP => IMP. IDP + H2O <=> IMP + Orthophosphate (R00961, EC 3.6.1.6). Catalysed by ectonucleoside triphosphate diphosphohydrolase 5/6: 122714476; soluble calcium-activated nucleotidase 1: 122713579.
- dAMP <=> dADP. ATP + dAMP <=> ADP + dADP (R01547, EC 2.7.4.3). Catalysed by adenylate kinase: Ak2, 122716354, Ak1, 122718657; adenylate kinase: Ak6.
- dAMP => Deoxyadenosine. dAMP + H2O <=> Deoxyadenosine + Orthophosphate (R02088, EC 3.1.3.5, 3.1.3.89). Catalysed by 5'-nucleotidase: Nt5b; 5'-deoxynucleotidase: 122713354; 5'-nucleotidase: 122711075.
- Deoxyadenosine => dAMP. ATP + Deoxyadenosine <=> ADP + dAMP (R02089, EC 2.7.1.145). Catalysed by deoxynucleoside kinase: dnk.
- Deoxyadenosine => Deoxyinosine. Deoxyadenosine + H2O <=> Deoxyinosine + Ammonia (R02556, EC 3.5.4.4). Catalysed by adenosine deaminase CECR1: 122716069.
- Deoxyadenosine <=> Adenine. Deoxyadenosine + Orthophosphate <=> Adenine + 2-Deoxy-D-ribose 1-phosphate (R02557, EC 2.4.2.1). Catalysed by purine-nucleoside phosphorylase: 122712046.

The pathway described above: Nucleotide metabolism - Apis laboriosa (Himalayan honeybee)
KEGG pathway alab01232
Class: Pathway map

[Modules complete in this genome]
- Adenine ribonucleotide biosynthesis, IMP => ADP,ATP (M00049)
- Guanine ribonucleotide biosynthesis, IMP => GDP,GTP (M00050)
- Pyrimidine ribonucleotide biosynthesis, UMP => UDP/UTP,CDP/CTP (M00052)
- Deoxyribonucleotide biosynthesis, ADP/GDP/CDP/UDP => dATP/dGTP/dCTP/dUTP (M00053)
- Guanine ribonucleotide degradation, GMP => Urate (M00959)
- Adenine ribonucleotide degradation, AMP => Urate (M00958)
